Cardiolipin Biosynthesis CL(i-12:0/i-13:0/a-17:0/i-24:0) (SMP0051457, PW052365)

Organism: Homo sapiens
Category: Disease

Summary:
Cardiolipin (CL) is an important component of the inner mitochondrial membrane where it constitutes about 20% of the total lipid composition. It is essential for the optimal function of numerous enzymes that are involved in mitochondrial energy metabolism. (Wikipedia) Cardiolipin biosynthesis occurs mainly in the mitochondria, but there also exists an alternative synthesis route for CDP-diacylglycerol that takes place in the endoplasmic reticulum. This second route may supplement this pathway. All membrane-localized enzymes are coloured dark green in the image. First, dihydroxyacetone phosphate (or glycerone phosphate) from glycolysis is used by the cytosolic enzyme glycerol-3-phosphate dehydrogenase [NAD(+)] to synthesize sn-glycerol 3-phosphate. Second, the mitochondrial outer membrane enzyme glycerol-3-phosphate acyltransferase esterifies an acyl-group to the sn-1 position of sn-glycerol 3-phosphate to form 1-acyl-sn-glycerol 3-phosphate (lysophosphatidic acid or LPA). Third, the enzyme 1-acyl-sn-glycerol-3-phosphate acyltransferase converts LPA into phosphatidic acid (PA or 1,2-diacyl-sn-glycerol 3-phosphate) by esterifying an acyl-group to the sn-2 position of the glycerol backbone. PA is then transferred to the inner mitochondrial membrane to continue cardiolipin synthesis. Fourth, magnesium-dependent phosphatidate cytidylyltransferase catalyzes the conversion of PA into CDP-diacylglycerol. Fifth, CDP-diacylglycerol--glycerol-3-phosphate 3-phosphatidyltransferase synthesizes phosphatidylglycerophosphate (PGP). Sixth, phosphatidylglycerophosphatase and protein-tyrosine phosphatase dephosphorylates PGP to form phosphatidylglycerol (PG). Last, cardiolipin synthase catalyzes the synthesis of cardiolipin by transferring a phosphatidyl group from a second CDP-diacylglycerol to PG. It requires a divalent metal cation cofactor. Newly synthesized cardiolipins undergo remodeling, a process carried out by the enzyme tafazzin. A mutated tafazzin gene disrupts this post-synthetic remodeling and causes Barth syndrome (BTHS), an X-linked human disease (PMID: 16973164). BTHS patients seem to lack acyl specificity and consequently, many potential cardiolipin species can exist (PMID: 16226238).

Reactions:
1. NADH + Dihydroxyacetone phosphate + Hydrogen Ion => NAD + Glycerol 3-phosphate; enzyme: Glycerol-3-phosphate dehydrogenase [NAD(+)], cytoplasmic (GPD1)
2. Isododecanoyl-CoA + Glycerol 3-phosphate => Coenzyme A + LPA(i-12:0/0:0); enzyme: Glycerol-3-phosphate acyltransferase 1, mitochondrial (GPAM)
3. LPA(i-12:0/0:0) + Isotridecanoyl-CoA => PA(i-12:0/i-13:0) + Coenzyme A; enzyme: 1-acyl-sn-glycerol-3-phosphate acyltransferase epsilon (AGPAT5)
4. PA(i-12:0/i-13:0) + Cytidine triphosphate => Pyrophosphate + CDP-DG(i-12:0/i-13:0); enzyme: Phosphatidate cytidylyltransferase 2 (CDS2); EC 2.7.7.41
5. CDP-DG(i-12:0/i-13:0) + Glycerol 3-phosphate => Cytidine monophosphate + PGP(i-12:0/i-13:0); enzyme: CDP-diacylglycerol--glycerol-3-phosphate 3-phosphatidyltransferase, mitochondrial (PGS1); EC 2.7.8.5
6. Water + PGP(i-12:0/i-13:0) => PG(i-12:0/i-13:0) + Phosphate; enzyme: Phosphatidylglycerophosphatase and protein-tyrosine phosphatase 1 (PTPMT1)
7. PG(i-12:0/i-13:0) + CDP-DG(a-17:0/i-24:0) => Cytidine monophosphate + CL(i-12:0/i-13:0/a-17:0/i-24:0); enzyme: Cardiolipin synthase (CRLS1)

Linked pathways:
Glycolysis via Dihydroxyacetone phosphate

Proteins:
Phosphatidate cytidylyltransferase 2 (CDS2, O95674); Cardiolipin synthase (CRLS1, Q9UJA2); CDP-diacylglycerol--glycerol-3-phosphate 3-phosphatidyltransferase, mitochondrial (PGS1, Q32NB8); Glycerol-3-phosphate acyltransferase 1, mitochondrial (GPAM, Q9HCL2); Glycerol-3-phosphate dehydrogenase [NAD(+)], cytoplasmic (GPD1, P21695); Phosphatidylglycerophosphatase and protein-tyrosine phosphatase 1 (PTPMT1, Q8WUK0); 1-acyl-sn-glycerol-3-phosphate acyltransferase epsilon (AGPAT5, Q9NUQ2)

Metabolites:
CDP-DG(a-17:0/i-24:0); CDP-DG(i-12:0/i-13:0); CL(i-12:0/i-13:0/a-17:0/i-24:0); Coenzyme A; Cytidine monophosphate; Cytidine triphosphate; Dihydroxyacetone phosphate; Glycerol 3-phosphate; Hydrogen Ion; Isododecanoyl-CoA; Isotridecanoyl-CoA; LPA(i-12:0/0:0); NAD; NADH; PA(i-12:0/i-13:0); PG(i-12:0/i-13:0); PGP(i-12:0/i-13:0); Phosphate; Pyrophosphate; Water

References:
PMID 16678169, PMID 21173190, PMID 22409430, PMID 18238778, PMID 16460752, PMID 24549054, PMID 7772607, PMID 14702039, PMID 17974005